# Pantothenate and CoA biosynthesis - Lactococcus lactis subsp. lactis KLDS 4.0325
KEGG pathway lld00770
Organism: Lactococcus lactis subsp. lactis KLDS 4.0325 (Prokaryotes > Bacteria > Bacilli > Lactococcus)
Genes are placed on KEGG's reference pathway by orthology. The organism may not use every step.
Class: Metabolism > Metabolism of cofactors and vitamins

[Coenzyme A biosynthesis, pantothenate => CoA (module M00120, complete in this genome)]
(1) Pantothenate => D-4'-Phosphopantothenate. ATP + Pantothenate <=> ADP + D-4'-Phosphopantothenate (R03018, EC 2.7.1.33). Catalysed by type I pantothenate kinase: P620_07895.
(2) D-4'-Phosphopantothenate => (R)-4'-Phosphopantothenoyl-L-cysteine. CTP + D-4'-Phosphopantothenate + L-Cysteine <=> CMP + Diphosphate + (R)-4'-Phosphopantothenoyl-L-cysteine (R04231, EC 6.3.2.5). Catalysed by phosphopantothenate---cysteine ligase (CTP): P620_03285.
(3) (R)-4'-Phosphopantothenoyl-L-cysteine => Pantetheine 4'-phosphate. (R)-4'-Phosphopantothenoyl-L-cysteine <=> Pantetheine 4'-phosphate + CO2 (R03269, EC 4.1.1.36). Catalysed by phosphopantothenoylcysteine decarboxylase: coaC (P620_03280).
(4) Pantetheine 4'-phosphate <=> Dephospho-CoA. ATP + Pantetheine 4'-phosphate <=> Diphosphate + Dephospho-CoA (R03035, EC 2.7.7.3). Catalysed by pantetheine-phosphate adenylyltransferase: P620_12705.
(5) Dephospho-CoA => CoA. ATP + Dephospho-CoA <=> ADP + CoA (R00130, EC 2.7.1.24). Catalysed by dephospho-CoA kinase: P620_03665.

[Further reactions]
- 2-Dehydropantoate <=> (R)-Pantoate. (R)-Pantoate + NADP+ <=> 2-Dehydropantoate + NADPH + H+ (R02472, EC 1.1.1.169). Catalysed by 2-dehydropantoate 2-reductase: P620_07580.
- L-Valine <=> 3-Methyl-2-oxobutanoic acid. L-Valine + 2-Oxoglutarate <=> 3-Methyl-2-oxobutanoic acid + L-Glutamate (R01214, EC 2.6.1.42). Catalysed by branched-chain amino acid aminotransferase: P620_07290.
- CoA + Apo-[acyl-carrier protein] => Acyl-carrier protein + Adenosine 3',5'-bisphosphate. CoA + Apo-[acyl-carrier protein] <=> Adenosine 3',5'-bisphosphate + Acyl-carrier protein (R01625, EC 2.7.8.7). Catalysed by holo-[acyl-carrier protein] synthase: P620_04570.
- Pyruvate => (S)-2-Acetolactate. (S)-2-Acetolactate + CO2 <=> 2 Pyruvate (R00226, EC 2.2.1.6). Catalysed by acetolactate synthase I/II/III large subunit: P620_06790, P620_06960; acetolactate synthase I/III small subunit: P620_06965.
- (S)-2-Acetolactate => (R)-2,3-Dihydroxy-3-methylbutanoate. (R)-2,3-Dihydroxy-3-methylbutanoate + NADP+ <=> (S)-2-Acetolactate + NADPH + H+ (R04439, EC 1.1.1.86). Catalysed by ketol-acid reductoisomerase: P620_06970.
- (R)-2,3-Dihydroxy-3-methylbutanoate => 3-Methyl-2-oxobutanoic acid. (R)-2,3-Dihydroxy-3-methylbutanoate <=> 3-Methyl-2-oxobutanoic acid + H2O (R04441, EC 4.2.1.9). Catalysed by dihydroxy-acid dehydratase: ilvD (P620_06955).
- Pantetheine => Pantetheine 4'-phosphate. ATP + Pantetheine <=> ADP + Pantetheine 4'-phosphate (R02971, EC 2.7.1.33). Catalysed by type I pantothenate kinase: P620_07895.
- N-((R)-Pantothenoyl)-L-cysteine => (R)-4'-Phosphopantothenoyl-L-cysteine. ATP + N-((R)-Pantothenoyl)-L-cysteine <=> ADP + (R)-4'-Phosphopantothenoyl-L-cysteine (R04391, EC 2.7.1.33). Catalysed by type I pantothenate kinase: P620_07895.

[Modules complete in this genome]
- Valine/isoleucine biosynthesis, pyruvate => valine / 2-oxobutanoate => isoleucine (M00019)
- Coenzyme A biosynthesis, pantothenate => CoA (M00120)
